AGORA2 Escherichia coli EC1735: Cell wall biosynthesis
Organism: Escherichia coli EC1735
39 reactions and 36 genes.

1. R07384
   CMP + 2 H+ + Plasmenylethanolamine <=> 1-Alkenyl-2-acylglycerol + CDP-ethanolamine(1-)  (cytosol)
   Genes: BE10_RS24040 or WP_000964134.1

2. Ethanolamine ammonia-lyase, EC 4.3.1.7
   Ethanolamine => Acetaldehyde + Ammonium  (cytosol)
   Genes: BE10_RS09930 or (BE10_RS09935 or WP_000372370.1) or (BE10_RS17520 or WP_000423729.1)

3. Ethanolamine phosphorylase, EC 4.99.1.-
   Ethanolamine + phosphate => (2-Aminoethyl)phosphonate + Hydrogen peroxide  (cytosol)
   Genes: BE10_RS05705

4. glucosamine-1-phosphate N-acetyltransferase, EC 2.3.1.157
   Acetyl-CoA + D-Glucosamine 1-phosphate => N-Acetyl-D-glucosamine 1-phosphate + CoA + H+  (cytosol)
   Genes: 1005537.3.4665_5_4.peg

5. glutamine synthetase (uaaAgld), EC 6.3.1.2
   ATP + Ammonium + Undecaprenyl-diphospho-N-acetylmuramoyl-(N-acetylglucosamine)-L-alanyl-D-glutamyl-L-lysyl-D-alanyl-D-alanine => ADP + H+ + phosphate + Undecaprenyl-diphospho-N-acetylmuramoyl-(N-acetylglucosamine)-L-alanyl-D-glutaminyl-L-lysyl-D-alanyl-D-alanine  (cytosol)
   Genes: BE10_RS02865

6. 3-hydroxybutyryl-CoA dehydrogenase, EC 1.1.1.157
   3-hydroxyadipyl-CoA + NAD+ => 2 H+ + NADH + 3-Oxoadipyl-CoA  (cytosol)

7. Hexadecanoyl(palmitoyl)-glycerol-3-phosphate O-acyltransferase
   Glycerol 3-phosphate + fa6coa,Iso-C16:0 CoA Isohexadecanoyl-CoA <=> 1-hexadecanoyl-sn-glycerol 3-phosphate + CoA  (cytosol)
   Genes: (BE10_RS01965 or WP_001272796.1) or (BE10_RS18085 and BE10_RS07060)

8. phosphoglucosamine mutase, EC 5.4.2.10
   D-Glucosamine 1-phosphate <=> D-Glucosamine 6-phosphate  (cytosol)
   Genes: 1005537.3.3999_3.peg

9. Stearoyl-glycerol-3-phosphate O-acyltransferase
   Glycerol 3-phosphate + Stearoyl-CoA (n-C18:0CoA) => 1-octadecanoyl-sn-glycerol 3-phosphate + CoA  (cytosol)
   Genes: (WP_001272796.1 or BE10_RS01965) or (BE10_RS18085 and BE10_RS07060)

10. Tetradecanoyl-CoA(myristoyl)-glycerol-3-phosphate O-acyltransferase
   Glycerol 3-phosphate + Tetradecanoyl-CoA (n-C14:0CoA) <=> 1-tetradecanoyl-sn-glycerol 3-phosphate + CoA  (cytosol)
   Genes: (BE10_RS01965 or WP_001272796.1) or (BE10_RS07060 and BE10_RS18085)

11. dTDP-4-amino-4,6-dideoxy-D-glucose transaminase, EC 2.6.1.59
   dTDP-4-dehydro-6-deoxy-alpha-D-glucose(2-) + L-glutamate => 2-Oxoglutarate + dTDP-4-amino-4,6-dideoxy-D-galactose  (cytosol)
   Genes: BE10_RS03225

12. dTDP-4-amino-4,6-dideoxy-D-glucose acetyltransferase, EC 2.3.1.210
   Acetyl-CoA + dTDP-4-amino-4,6-dideoxy-D-galactose => CoA + dTDP-4-acetamido-4,6-dideoxy-D-galactose + H+  (cytosol)
   Genes: BE10_RS03230

13. DTDP-4-Dehydrorhamnose 3, 5-Epimerase, EC 5.1.3.13
   dTDP-4-dehydro-6-deoxy-alpha-D-glucose(2-) => dTDP-4-dehydro-6-deoxy-L-mannose(2-)  (cytosol)

14. myristoyl-lipoteichoic acid synthesis (n=24), linked, N-acetylglucosamine substituted, EC 2.7.8.-
   Myristoyllipoteichoic acid (n=24), linked, unsubstituted + 24 UDP-N-acetyl-alpha-D-glucosamine(2-) <=> 24 H+ + Myristoyllipoteichoic acid (n=24), linked, N-acetyl-D-glucosamine + 24 UDP  (cytosol)
   Genes: BE10_RS03260

15. palmitoyl-lipoteichoic acid synthesis (n=24), linked, N-acetylglucosamine substituted, EC 2.7.8.-
   Palmitoyllipoteichoic acid (n=24), linked, unsubstituted + 24 UDP-N-acetyl-alpha-D-glucosamine(2-) <=> 24 H+ + Palmitoyllipoteichoic acid (n=24), linked, N-acetyl-D-glucosamine + 24 UDP  (cytosol)
   Genes: BE10_RS03260

16. stearoyl-lipoteichoic acid synthesis (n=24), linked, N-acetylglucosamine substituted, EC 2.7.8.-
   Stearoyllipoteichoic acid (n=24), linked, unsubstituted + 24 UDP-N-acetyl-alpha-D-glucosamine(2-) <=> 24 H+ + Stearoyllipoteichoic acid (n=24), linked, N-acetyl-D-glucosamine + 24 UDP  (cytosol)
   Genes: BE10_RS03260

17. anteisopentadecanoyl-lipoteichoic acid synthesis (n=24), linked, N-acetylglucosamine substituted, EC 2.7.8.-
   Anteisopentadecanoyllipoteichoic acid (n=24), linked, unsubstituted + 24 UDP-N-acetyl-alpha-D-glucosamine(2-) <=> Anteisopentadecanoyllipoteichoic acid (n=24), linked, N-acetyl-D-glucosamine + 24 H+ + 24 UDP  (cytosol)
   Genes: BE10_RS03260

18. anteisoheptadecanoyl-lipoteichoic acid synthesis (n=24), linked, N-acetylglucosamine substituted, EC 2.7.8.-
   Anteisoheptadecanoyllipoteichoic acid (n=24), linked, unsubstituted + 24 UDP-N-acetyl-alpha-D-glucosamine(2-) <=> Anteisoheptadecanoyllipoteichoic acid (n=24), linked, N-acetyl-D-glucosamine + 24 H+ + 24 UDP  (cytosol)
   Genes: BE10_RS03260

19. isotetradecanoyl-lipoteichoic acid synthesis (n=24), linked, N-acetylglucosamine substituted, EC 2.7.8.-
   Isotetradecanoyllipoteichoic acid (n=24), linked, unsubstituted + 24 UDP-N-acetyl-alpha-D-glucosamine(2-) <=> 24 H+ + Isotetradecanoyllipoteichoic acid (n=24), linked, N-acetyl-D-glucosamine + 24 UDP  (cytosol)
   Genes: BE10_RS03260

20. isopentadecanoyl-lipoteichoic acid synthesis (n=24), linked, N-acetylglucosamine substituted, EC 2.7.8.-
   Isopentadecanoyllipoteichoic acid (n=24), linked, unsubstituted + 24 UDP-N-acetyl-alpha-D-glucosamine(2-) <=> 24 H+ + Isopentadecanoyllipoteichoic acid (n=24), linked, N-acetyl-D-glucosamine + 24 UDP  (cytosol)
   Genes: BE10_RS03260

21. isohexadecanoyl-lipoteichoic acid synthesis (n=24), linked, N-acetylglucosamine substituted, EC 2.7.8.-
   Isohexadecanoyllipoteichoic acid (n=24), linked, unsubstituted + 24 UDP-N-acetyl-alpha-D-glucosamine(2-) <=> 24 H+ + Isohexadecanoyllipoteichoic acid (n=24), linked, N-acetyl-D-glucosamine + 24 UDP  (cytosol)
   Genes: BE10_RS03260

22. isoheptadecanoyl-lipoteichoic acid synthesis (n=24), linked, N-acetylglucosamine substituted, EC 2.7.8.-
   Isoheptadecanoyllipoteichoic acid (n=24), linked, unsubstituted + 24 UDP-N-acetyl-alpha-D-glucosamine(2-) <=> 24 H+ + Isoheptadecanoyllipoteichoic acid (n=24), linked, N-acetyl-D-glucosamine + 24 UDP  (cytosol)
   Genes: BE10_RS03260

23. UDP-N-acetylenolpyruvoylglucosamine reductase, EC 1.1.1.158
   H+ + NADPH + UDP-N-acetyl-3-O-(1-carboxyvinyl)-D-glucosamine => NADP+ + UDP-N-acetylmuramate  (cytosol)
   Genes: BE10_RS02320 or WP_001016661.1

24. UDP-N-acetylmuramoyl-L-alanine synthetase, EC 6.3.2.8
   L-alanine + ATP + UDP-N-acetylmuramate => ADP + H+ + phosphate + UDP-N-acetylmuramoyl-L-alanine  (cytosol)
   Genes: BE10_RS24020 or (WP_000044848.1 or WP_000919231.1)

25. UDP-N-acetylmuramoyl-L-alanyl-D-glutamate synthetase, EC 6.3.2.9
   ATP + D-Glutamate + UDP-N-acetylmuramoyl-L-alanine => ADP + H+ + phosphate + UDP-N-acetylmuramoyl-L-alanyl-D-glutamate  (cytosol)
   Genes: BE10_RS24035

26. UDP-N-acetylmuramoyl-L-alanyl-D-glutamate:L-lysine ligase
   ATP + L-lysine + UDP-N-acetylmuramoyl-L-alanyl-D-glutamate <=> ADP + H+ + phosphate + UDP-N-acetylmuramoyl-L-alanyl-alpha-D-glutamyl-L-lysine  (cytosol)
   Genes: WP_000192748.1 or BE10_RS07765

27. UDP-N-acetylmuramoyl-L-alanyl-D-glutamyl-meso-2,6-diaminopimelate synthetase, EC 6.3.2.13
   meso-2,6-Diaminoheptanedioate + ATP + UDP-N-acetylmuramoyl-L-alanyl-D-glutamate => ADP + H+ + phosphate + UDP-N-acetylmuramoyl-L-alanyl-D-gamma-glutamyl-meso-2,6-diaminopimelate  (cytosol)
   Genes: BE10_RS24050

28. UDP-N-acetylmuramoyl-L-alanyl-D-glutamyl-meso-2,6-diaminopimeloyl-D-alanyl-D-alanine synthetase, EC 6.3.2.15
   D-Alanyl-D-alanine + ATP + UDP-N-acetylmuramoyl-L-alanyl-D-gamma-glutamyl-meso-2,6-diaminopimelate => ADP + H+ + phosphate + UDP-N-acetylmuramoyl-L-alanyl-D-glutamyl-meso-2,6-diaminopimeloyl-D-alanyl-D-alanine  (cytosol)

29. phospho-N-acetylmuramoyl-pentapeptide-transferase (meso-2,6-diaminopimelate), EC 2.7.8.13
   Undecaprenyl phosphate + UDP-N-acetylmuramoyl-L-alanyl-D-glutamyl-meso-2,6-diaminopimeloyl-D-alanyl-D-alanine => Undecaprenyl-diphospho-N-acetylmuramoyl-L-alanyl-D-glutamyl-meso-2,6-diaminopimeloyl-D-alanyl-D-alanine + UMP  (cytosol)
   Genes: WP_000964134.1 or BE10_RS24040

30. UDP-N-acetylglucosamine-N-acetylmuramyl-(pentapeptide)pyrophosphoryl-undecaprenol N-acetylglucosamine transferase, EC 2.4.1.227
   UDP-N-acetyl-alpha-D-glucosamine(2-) + Undecaprenyl-diphospho-N-acetylmuramoyl-L-alanyl-D-glutamyl-meso-2,6-diaminopimeloyl-D-alanyl-D-alanine => H+ + Undecaprenyl-diphospho-N-acetylmuramoyl-(N-acetylglucosamine)-L-ala-D-glu-meso-2,6-diaminopimeloyl-D-ala-D-ala + UDP  (cytosol)
   Genes: WP_001275836.1 or BE10_RS24025

31. glutamine synthetase (uaagmda), EC 6.3.1.2
   ATP + Ammonium + Undecaprenyl-diphospho-N-acetylmuramoyl-(N-acetylglucosamine)-L-ala-D-glu-meso-2,6-diaminopimeloyl-D-ala-D-ala => ADP + H+ + phosphate + Undecaprenyl-diphospho-N-acetylmuramoyl-(N-acetylglucosamine)-L-alanyl-D-glutaminyl-meso-2,6-diaminopimeloyl-D-alanyl-D-alanine  (cytosol)
   Genes: BE10_RS02865

32. Peptidoglycan subunit synthesis
   Peptidoglycan polymer (n-1 subunits) + H+ + Undecaprenyl-diphospho-N-acetylmuramoyl-(N-acetylglucosamine)-L-ala-D-glu-meso-2,6-diaminopimeloyl-D-ala-D-ala => Peptidoglycan polymer (n subunits) + CO2 + Undecaprenyl diphosphate  (cytosol)
   Genes: BE10_RS23755 or BE10_RS05605

33. undecaprenyl-diphosphatase, EC 3.6.1.27
   H2O + Undecaprenyl diphosphate => H+ + phosphate + Undecaprenyl phosphate  (cytosol)
   Genes: BE10_RS07070 or WP_001281927.1 or WP_001301859.1

34. UDP-N-acetylglucosamine:undecaprenylphosphate N-acetylglucosamine -1-phosphate transferase, EC 2.7.8.33
   UDP-N-acetyl-alpha-D-glucosamine(2-) + Undecaprenyl phosphate => UMP + Undecaprenyl diphospho N-acetyl-glucosamine  (cytosol)
   Genes: BE10_RS03260

35. phospho-N-acetylmuramoyl-pentapeptide-transferase (gamma-glutamate), EC 2.7.8.13
   UDP-N-acetylmuramoyl-L-alanyl-gamma-D-glutamyl-L-lysyl-D-alanyl-D-alanine + Undecaprenyl phosphate => Undecaprenyl-diphospho-N-acetylmuramoyl-L-alanyl-gamma-D-glutamyl-L-lysyl-D-alanyl-D-alanine + UMP  (cytosol)
   Genes: WP_000964134.1 or BE10_RS24040

36. UDP-N-acetylglucosamine-N-acetylmuramyl-(pentapeptide)pyrophosphoryl-undecaprenol N-acetylglucosamine transferase, EC 2.4.1.227
   Undecaprenyl-diphospho-N-acetylmuramoyl-L-alanyl-gamma-D-glutamyl-L-lysyl-D-alanyl-D-alanine + UDP-N-acetyl-alpha-D-glucosamine(2-) => H+ + Undecaprenyl-diphospho-N-acetylmuramoyl-(N-acetylglucosamine)-L-alanyl-gamma-D-glutamyl-L-lysyl-D-alanyl-D-alanine + UDP  (cytosol)
   Genes: WP_001275836.1 or BE10_RS24025

37. glutamine synthetase (uaaGgla), EC 6.3.1.2
   ATP + Ammonium + Undecaprenyl-diphospho-N-acetylmuramoyl-(N-acetylglucosamine)-L-alanyl-gamma-D-glutamyl-L-lysyl-D-alanyl-D-alanine => ADP + H+ + phosphate + Undecaprenyl-diphospho-N-acetylmuramoyl-(N-acetylglucosamine)-L-alanyl-D-isoglutaminyl-L-lysyl-D-alanyl-D-alanine  (cytosol)
   Genes: BE10_RS02865

38. Undecaprenyl diphosphate synthase, EC 2.5.1.31
   Farnesyl diphosphate + 8 Isopentenyl diphosphate => 8 Diphosphate + Undecaprenyl diphosphate  (cytosol)
   Genes: BE10_RS23640

39. URFGTT, EC 2.1.1.-
   2-Octaprenyl-6-methoxy-1,4-benzoquinone + S-Adenosyl-L-methionine => 2-Octaprenyl-3-methyl-6-methoxy-1,4-benzoquinone + S-Adenosyl-L-homocysteine + H+  (cytosol)
   Genes: 1005537.3.4761_13.peg

Genes: BE10_RS03260, WP_000192748.1, BE10_RS07765, BE10_RS24040, WP_000964134.1, BE10_RS09930, BE10_RS09935, WP_000372370.1, BE10_RS17520, WP_000423729.1, BE10_RS05705, 1005537.3.4665_5_4.peg, BE10_RS02865, BE10_RS01965, WP_001272796.1, BE10_RS18085, BE10_RS07060, BE10_RS23755, BE10_RS05605, 1005537.3.3999_3.peg, BE10_RS03230, BE10_RS03225, BE10_RS24050, WP_001275836.1, BE10_RS24025, BE10_RS24035, BE10_RS24020, WP_000044848.1, WP_000919231.1, BE10_RS02320, WP_001016661.1, BE10_RS07070, WP_001281927.1, WP_001301859.1, BE10_RS23640, 1005537.3.4761_13.peg